One subsystem of AGORA2 Streptococcus pneumoniae ATCC 700669, a genome-scale metabolic model of Streptococcus pneumoniae ATCC 700669, version 2.01: 9 reactions and 1 gene.

- Glyceraldehyde 3-phosphate + H+ + Pyruvate -> CO2 + 1-deoxy-D-xylulose 5-phosphate in the cytosol. 1-deoxy-D-xylulose 5-phosphate synthase (EC 4.1.3.37), no gene assigned.
- 1-deoxy-D-xylulose 5-phosphate + H+ + NADPH -> 2-C-methyl-D-erythritol 4-phosphate + NADP+ in the cytosol. 1-deoxy-D-xylulose reductoisomerase (EC 1.1.1.267), no gene assigned.
- 2-C-methyl-D-erythritol 4-phosphate + CTP + H+ -> 4-(cytidine 5-diphospho)-2-C-methyl-D-erythritol + Diphosphate in the cytosol. 2-C-methyl-D-erythritol 4-phosphate cytidylyltransferase (EC 2.7.7.60), encoded by SPN23F_RS05905.
- 4-(cytidine 5-diphospho)-2-C-methyl-D-erythritol + ATP -> 2-phospho-4-(cytidine 5-diphospho)-2-C-methyl-D-erythritol + ADP + H+ in the cytosol. 4-(cytidine 5-diphospho)-2-C-methyl-D-erythritol kinase (EC 2.7.1.148), no gene assigned.
- 2-phospho-4-(cytidine 5-diphospho)-2-C-methyl-D-erythritol -> 2-C-methyl-D-erythritol 2,4-cyclodiphosphate + CMP in the cytosol. 2-C-methyl-D-erythritol 2,4-cyclodiphosphate synthase (EC 4.6.1.12), no gene assigned.
- 2-C-methyl-D-erythritol 2,4-cyclodiphosphate + NADH -> 1-hydroxy-2-methyl-2-(E)-butenyl 4-diphosphate + H2O + NAD+ in the cytosol. 2C-methyl-D-erythritol 2,4 cyclodiphosphate dehydratase (EC 1.17.7.1), no gene assigned.
- 1-hydroxy-2-methyl-2-(E)-butenyl 4-diphosphate + H+ + NADH -> Dimethylallyl diphosphate + H2O + NAD+ in the cytosol. 1-hydroxy-2-methyl-2-(E)-butenyl 4-diphosphate reductase (dmpp) (EC 1.17.1.2), no gene assigned.
- Farnesyl diphosphate + 4 Isopentenyl diphosphate -> all-trans-Heptaprenyl diphosphate + 4 Diphosphate in the cytosol. prenyl transferase (EC 2.5.1.30), no gene assigned.
- all-trans-Heptaprenyl diphosphate + Isopentenyl diphosphate -> all-trans-Octaprenyl diphosphate + Diphosphate in the cytosol. all-trans-Heptaprenyltransferase (EC 2.5.1.90), no gene assigned.

Subsystem: Terpenoid backbone biosynthesis